Lahtvee2016 - Automatically generated model for S. cerevisiae - osmo600_1 (BioModels MODEL1511100015): Glycerol metabolism (glycerolipid metabolism)
Organism: Saccharomyces cerevisiae
10 reactions.

reaction | equation | compartment | EC | gene rule | PMID
DAK1_OLD: Dihydroxyacetone kinase 1 | ATP + glycerone → ADP + glycerone phosphate | cytosol | 2.7.1.29 | - | -
r0308: Glycerol-3-phosphate dehydrogenase [NAD+] 1 | NADH + glycerone phosphate → NAD(+) + sn-glycerol 3-phosphate | cytosol | 1.1.1.8 | - | -
GPT2_1_OLD: Glycerol-3-phosphate O-acyltransferase 2 | sn-glycerol 3-phosphate + acyl CoAs → CoA + acyl-sn-glycerol 3-phosphates | cytosol | 2.3.1.15 | - | -
SCT1_1_OLD: Glycerol-3-phosphate O-acyltransferase 1 | CoA + acyl-sn-glycerol 3-phosphates → sn-glycerol 3-phosphate + acyl CoAs | cytosol | 2.3.1.15 | - | -
DGA1_OLD: Diacylglycerol O-acyltransferase 1 | diglycerides + acyl CoAs → CoA + triglycerides | cytosol | 2.3.1.20 | - | -
GPT2_2_OLD: Dihydroxyacetone phosphate acyltransferase 2 | glycerone phosphate + acyl CoAs → CoA + acylglycerone phosphates | cytosol | 2.3.1.42 | - | -
r0292: NADPH-dependent 1-acyldihydroxyacetone phosphate reductase | NADPH + acylglycerone phosphates → NADP(+) + acyl-sn-glycerol 3-phosphates | cytosol | 1.1.1.101 | - | -
SCT1_2_OLD: Dihydroxyacetone phosphate acyltransferase 1 | CoA + acylglycerone phosphates → glycerone phosphate + acyl CoAs | cytosol | 2.3.1.42 | - | -
GUT2_OLD: Glycerol-3-phosphate dehydrogenase, mitochondrial | FAD [mitochondria] + sn-glycerol 3-phosphate [cytosol] → FADH2 [mitochondria] + glycerone phosphate [cytosol] | several | 1.1.99.5 | - | -
GUT1_OLD: Glycerol kinase | ATP + glycerol → ADP + sn-glycerol 3-phosphate | cytosol | 2.7.1.30 | - | -